Valine, leucine and isoleucine degradation in Synechococcus sp. (strain ATCC 27144 / PCC 6301 / SAUG 1402/1)
Subsystem of Path2Models BMID000000140495, a genome-scale metabolic model of Synechococcus sp. (strain ATCC 27144 / PCC 6301 / SAUG 1402/1). It holds 12 reactions and 10 genes.
The model assigns no subsystems; reactions are grouped by the KEGG pathway of their KEGG reaction, so a group may be only a fragment of its pathway. Arrows are two-way because the pipeline did not curate directions.

reaction | equation | compartment | EC | gene rule | PMID
L-Isoleucine:oxygen oxidoreductase (deaminating) | H2O + L-isoleucine zwitterion + dioxygen <-> NH4(+) + hydrogen peroxide + (S)-3-methyl-2-oxovalerate | intracellular | 1.4.3.2 | syc0517_c | -
L-Isoleucine:2-oxoglutarate aminotransferase | 2-oxoglutarate + L-isoleucine zwitterion <-> (S)-3-methyl-2-oxovalerate + L-glutamate | intracellular | 2.6.1.42, 2.6.1.67 | syc0517_c or MetaCyc_GCDQ_225_MONOMER or MetaCyc_GCDQ_526_MONOMER | -
R07603 | 2 H(+) + (S)-3-methyl-2-oxovalerate + Thiamine diphosphate <-> CO(2) + 2-Methyl-1-hydroxybutyl-TPP | intracellular | 1.2.4.4 | syc0352_d | -
R07604 | H(+) + [Dihydrolipoyllysine-residue (2-methylpropanoyl)transferase] S-(2-methylbutanoyl)dihydrolipoyllysine + Thiamine diphosphate <-> 2-Methyl-1-hydroxybutyl-TPP + Enzyme N6-(lipoyl)lysine | intracellular | 1.2.4.4 | syc0352_d | -
enzyme N6-(dihydrolipoyl)lysine:NAD+ oxidoreductase | H(+) + NADH(2-) + Enzyme N6-(lipoyl)lysine <-> dihydrolipoylprotein + NAD(+) | intracellular | 1.8.1.4 | syc0352_d or syc0481_c or syc1362_d or syc2150_c | -
(S)-2-methylbutanoyl-CoA:enzyme N6-(dihydrolipoyl)lysine S-(2-methylbutanoyl)transferase | dihydrolipoylprotein + 2-methylbutanoyl-CoA <-> CoA + [Dihydrolipoyllysine-residue (2-methylpropanoyl)transferase] S-(2-methylbutanoyl)dihydrolipoyllysine | intracellular | 2.3.1.168 | syc0352_d | -
(S)-Methylmalonate semialdehyde:NAD+ oxidoreductase | H2O + NAD(+) + (S)-methylmalonate semialdehyde <-> 2 H(+) + NADH(2-) + methylmalonate(2-) | intracellular | 1.2.1.3 | syc1030_d | -
3-Hydroxy-2-methylpropanoate:NAD+ oxidoreductase | 3-hydroxy-2-isobutyrate + NAD(+) <-> H(+) + NADH(2-) + (S)-methylmalonate semialdehyde | intracellular | 1.1.1.31, 1.1.1.35 | syc2237_d | -
L-leucine:NAD+ oxidoreductase (deaminating) | H(+) + NADH(2-) + NH4(+) + 4-methyl-2-oxopentanoate <-> L-leucine zwitterion + H2O + NAD(+) | intracellular | 1.4.1.9 | syc0517_c | -
L-Leucine:2-oxoglutarate aminotransferase | 4-methyl-2-oxopentanoate + L-glutamate <-> L-leucine zwitterion + 2-oxoglutarate | intracellular | 2.6.1.42, 2.6.1.6, 2.6.1.67 | syc0517_c or MetaCyc_GCDQ_225_MONOMER or MetaCyc_GCDQ_526_MONOMER | -
L-Valine:2-oxoglutarate aminotransferase | 3-methyl-2-oxobutanoate + L-glutamate <-> L-valine zwitterion + 2-oxoglutarate | intracellular | 2.6.1.42, 2.6.1.6 | syc0517_c or syc1840_c or MetaCyc_GCDQ_225_MONOMER or MetaCyc_GCDQ_526_MONOMER | -
L-Valine:NAD+ oxidoreductase(deaminating) | H(+) + NADH(2-) + NH4(+) + 3-methyl-2-oxobutanoate <-> L-valine zwitterion + H2O + NAD(+) | intracellular | 1.4.1.23, 1.4.1.9 | syc0517_c or syc1840_c | -